Lactobacillus gastricus DSM 16045 (Tjmoutinho/Lactobacillus): Pyruvate metabolism
Organism: Limosilactobacillus gastricus DSM 16045
7 reactions and 11 genes.
The model file names no subsystems; reactions are grouped by the subsystem or pathway that their identifiers have in BiGG, VMH, KEGG or MetaCyc, so a group may be only a fragment of its pathway.

1. (R)-Lactate:ferricytochrome-c 2-oxidoreductase, EC 1.1.2.4
   2 Cytochrome c3+ + D-Lactate <-> Pyruvate + 2 H+ + 2 Cytochrome c2+  (cytosol)
   Genes: 1423749_._3_._peg_._1670 or 1423749_._3_._peg_._185

2. (R)-Lactate:NAD+ oxidoreductase, EC 1.1.1.28
   NAD + D-Lactate <-> NADH + Pyruvate + H+  (cytosol)
   Genes: (1423749_._3_._peg_._1670 or 1423749_._3_._peg_._185) or (1423749_._3_._peg_._1670 or 1423749_._3_._peg_._185)

3. (S)-Lactate:ferricytochrome-c 2-oxidoreductase, EC 1.1.2.3
   2 Cytochrome c3+ + L-Lactate <-> Pyruvate + 2 H+ + 2 Cytochrome c2+  (cytosol)
   Genes: 1423749_._3_._peg_._1308 or 1423749_._3_._peg_._520 or 1423749_._3_._peg_._841 or 1423749_._3_._peg_._859 or 1423749_._3_._peg_._927

4. oxaloacetate carboxy-lyase (pyruvate-forming), EC 1.1.1.38, 1.1.1.40, 4.1.1.112
   Oxaloacetate + H+ -> CO2 + Pyruvate  (cytosol)
   Genes: 1423749_._3_._peg_._937

5. (S)-malate:NAD+ oxidoreductase (decarboxylating), EC 1.1.1.38, 1.1.1.39
   NAD + L-Malate -> NADH + CO2 + Pyruvate  (cytosol)
   Genes: 1423749_._3_._peg_._437

6. (S)-Malate:NADP+ oxidoreductase(oxaloacetate-decarboxylating), EC 1.1.1.40
   NADP + L-Malate -> NADPH + CO2 + Pyruvate  (cytosol)
   Genes: 1423749_._3_._peg_._838

7. (S)-lactate acetaldehyde-lyase (formate-forming), EC 4.1.2.36
   L-Lactate <-> Formate + Acetaldehyde  (cytosol)
   Genes: 1423749_._3_._peg_._420

Genes: 1423749_._3_._peg_._1670, 1423749_._3_._peg_._185, 1423749_._3_._peg_._937, 1423749_._3_._peg_._1308, 1423749_._3_._peg_._520, 1423749_._3_._peg_._841, 1423749_._3_._peg_._859, 1423749_._3_._peg_._927, 1423749_._3_._peg_._437, 1423749_._3_._peg_._838, 1423749_._3_._peg_._420